Organism: Escherichia coli
Category: Metabolite Pathway / Metabolic

Summary:
Phospholipids are membrane components in E. coli. The major phospholipids of E. coli are phosphatidylethanolamine, phosphatidylglycerol, and cardiolipin. All phospholipids contain sn-glycerol-3-phosphate esterified with fatty acids at the sn-1 and sn-2 positions. The reaction starts from a glycerone phosphate (dihydroxyacetone phosphate) produced in glycolysis. The glycerone phosphate is transformed into an sn-glycerol 3-phosphate (glycerol 3 phosphate) by NADPH-driven glycerol-3-phosphate dehydrogenase. sn-Glycerol 3-phosphate is transformed to a 1-acyl-sn-glycerol 3-phosphate (lysophosphatidic acid). This can be achieved by an sn-glycerol-3-phosphate acyltransferase that interacts either with a long-chain acyl-CoA or with an acyl-[acp]. The 1-acyl-sn-glycerol 3-phosphate is transformed into a 1,2-diacyl-sn-glycerol 3-phosphate (phosphatidic acid) through a 1-acylglycerol-3-phosphate O-acyltransferase. This compound is then converted into a CPD-diacylglycerol through a CTP phosphatidate cytididyltransferase. CPD-diacylglycerol can be transformed either into an L-1-phosphatidylserine or an L-1-phosphatidylglycerol-phosphate through a phosphatidylserine synthase or a phosphatidylglycerophosphate synthase, respectively. The L-1-phosphatidylserine transforms into L-1-phosphatidylethanolamine through a phosphatidylserine decarboxylase. On the other hand, L-1-phosphatidylglycerol-phosphate gets transformed into an L-1-phosphatidyl-glycerol through a phosphatidylglycerophosphatase. These 2 products combine to produce a cardiolipin and an ethanolamine. The L-1 phosphatidyl-glycerol can also interact with cardiolipin synthase resulting in a glycerol and a cardiolipin.

Reactions:
1. Dihydroxyacetone phosphate + Hydrogen Ion + NADPH => NADP + Glycerol 3-phosphate; catalysed by glycerol-3-phosphate dehydrogenase (aerobic) (gpsA); EC 1.1.1.94
2. Acyl carrier protein (acpP) + Glycerol 3-phosphate => Acyl carrier protein (acpP) + LPA(18:1(9Z)/0:0); catalysed by Glycerol-3-phosphate acyltransferase (plsB)
3. LPA(18:1(9Z)/0:0) + Stearoyl-CoA => Coenzyme A + DG(19:1(9Z)/18:1(9Z)/0:0); catalysed by 1-acyl-sn-glycerol-3-phosphate acyltransferase (plsC)
4. Cytidine triphosphate + Hydrogen Ion + DG(19:1(9Z)/18:1(9Z)/0:0) => CDP-DG(19:1(9Z)/18:1(9Z)) + Pyrophosphate; catalysed by Phosphatidate cytidylyltransferase (cdsA)
5. CDP-DG(19:1(9Z)/18:1(9Z)) + Glycerol 3-phosphate => Cytidine monophosphate + Hydrogen Ion + PGP(18:1(9Z)/18:1(9Z)); catalysed by CDP-diacylglycerol--glycerol-3-phosphate 3-phosphatidyltransferase (pgsA)
6. CDP-DG(19:1(9Z)/18:1(9Z)) + L-Serine => Cytidine monophosphate + Hydrogen Ion + PS(19:iso/18:1(9Z)); catalysed by CDP-diacylglycerol--serine O-phosphatidyltransferase (pssA)
7. Acyl carrier protein (acpP) + LPA(18:1(9Z)/0:0) => Acyl carrier protein (acpP) + DG(19:1(9Z)/18:1(9Z)/0:0); catalysed by 1-acyl-sn-glycerol-3-phosphate acyltransferase (plsC)
8. Octadecenoyl-CoA (N-C18:1CoA) + Glycerol 3-phosphate => Coenzyme A + LPA(18:1(9Z)/0:0); catalysed by Glycerol-3-phosphate acyltransferase (plsB)
9. Water + PGP(16:0/16:0) => PG(15:0/16:1) + Phosphate; catalysed by phosphatidylglycerophosphatase (pgpB, pgpA)
10. Hydrogen Ion + PS(17:0/16:0) => PE(15:0/17:0cycw7c) + Carbon dioxide; catalysed by Phosphatidylserine decarboxylase proenzyme (psd)
11. PG(15:0/16:1) + PE(15:0/17:0cycw7c) => Ethanolamine + CL(16:0/15:0cyclo/15:0cyclo/17:0cycw7c); catalysed by cardiolipin synthase c (clsC)

Linked pathways:
glycolysis and pyruvate dehydrogenase (SMP00807)

Proteins:
1-acyl-sn-glycerol-3-phosphate acyltransferase (plsC, P26647); Glycerol-3-phosphate dehydrogenase [NAD(P)+] (gpsA, P0A6S7); Phosphatidylglycerophosphatase A (pgpA, P18200); CDP-diacylglycerol--serine O-phosphatidyltransferase (pssA, P23830); Acyl carrier protein (acpP, P0A6A8); Glycerol-3-phosphate acyltransferase (plsB, P0A7A7); CDP-diacylglycerol--glycerol-3-phosphate 3-phosphatidyltransferase (pgsA, P0ABF8); cardiolipin synthase c (clsC, P75919); Phosphatidate cytidylyltransferase (cdsA, P0ABG1); Phosphatidylserine decarboxylase proenzyme (psd, P0A8K1); Phosphatidylglycerophosphatase B (pgpB, P0A924)

Metabolites:
CDP-DG(19:1(9Z)/18:1(9Z)); CL(16:0/15:0cyclo/15:0cyclo/17:0cycw7c); Carbon dioxide; Coenzyme A; Cytidine monophosphate; Cytidine triphosphate; DG(19:1(9Z)/18:1(9Z)/0:0); Dihydroxyacetone phosphate; Ethanolamine; Glycerol 3-phosphate; Hydrogen Ion; L-Serine; LPA(18:1(9Z)/0:0); NADP; NADPH; Octadecenoyl-CoA (N-C18:1CoA); PE(15:0/17:0cycw7c); PG(15:0/16:1); PGP(16:0/16:0); PGP(18:1(9Z)/18:1(9Z)); PS(17:0/16:0); PS(19:iso/18:1(9Z)); Phosphate; Pyrophosphate; Stearoyl-CoA; Water

References:
PMID 26443744, PMID 8041620, PMID 9278503, PMID 16738553, PMID 10074094, PMID 6251087, PMID 6997313, PMID 1557036, PMID 2995358, PMID 2002065, PMID 9205837, PMID 3042771, PMID 7610040, PMID 3003065, PMID 8195097, PMID 9097040, PMID 2846511, PMID 8940025

Pathway: Phospholipid Biosynthesis CL(16:0/15:0cycw5/15:0cycw5/17:0cycw7) (SMP0001239, PW001223)